A KEGG organism pathway
Organism: Dendrobium catenatum (Eukaryotes > Plants > Monocots > Orchid family) (part 7 of 13)
Derived from the reference map by orthology, which does not show that the pathway is active here.

Reaction sequence 96 (genes listed for only part of it):
Step 8: 3-Deoxy-D-manno-octulosonyl-lipid IV(A) <=> KDO2-lipid IVA. 3-Deoxy-D-manno-octulosonyl-lipid IV(A) + CMP-3-deoxy-D-manno-octulosonate <=> KDO2-lipid IVA + CMP (R05074, EC 2.4.99.13). Catalysed by 3-deoxy-D-manno-octulosonic-acid transferase: 110115163.
Step 9: KDO2-lipid IVA <=> Lauroyl-KDO2-lipid IV(A). Reaction R05146. No gene is listed for this step.
Step 10: Lauroyl-KDO2-lipid IV(A) <=> KDO2-lipid A. Reaction R05075. No gene is listed for this step.

Reaction sequence 97:
Step 1: Propanoyl-CoA <=> Propenoyl-CoA. Propanoyl-CoA + Oxygen <=> Propenoyl-CoA + Hydrogen peroxide (R12356, EC 1.3.3.6). Catalysed by acyl-CoA oxidase: 110093875, 110094404, 110096114, 110096204, 110103008, 110113353.
Step 2: Propenoyl-CoA <=> 3-Hydroxypropionyl-CoA. 3-Hydroxypropionyl-CoA <=> Propenoyl-CoA + H2O (R03045, EC 4.2.1.17). Catalysed by enoyl-CoA hydratase: 110114887.
Step 3: 3-Hydroxypropionyl-CoA <=> 3-Hydroxypropanoate. 3-Hydroxypropanoate + CoA <=> 3-Hydroxypropionyl-CoA + H2O (R03158, EC 3.1.2.4). Catalysed by 3-hydroxyisobutyryl-CoA hydrolase: 110095033, 110099673, 110106912, 110114234.
Step 4: 3-Hydroxypropanoate <=> 3-Oxopropanoate. 3-Hydroxypropanoate + NAD+ <=> 3-Oxopropanoate + NADH + H+ (R01608, EC 1.1.1.59). Catalysed by 3-hydroxyisobutyrate/3-hydroxypropionate dehydrogenase: 110111413.
Step 5: 3-Oxopropanoate <=> Acetyl-CoA. 3-Oxopropanoate + CoA + NAD+ <=> Acetyl-CoA + CO2 + NADH + H+ (R00705, EC 1.2.1.18, 1.2.1.27). Catalysed by malonate-semialdehyde dehydrogenase (acetylating) / methylmalonate-semialdehyde dehydrogenase: 110113358. Alternatively: 3-Oxopropanoate + CoA + NADP+ <=> Acetyl-CoA + CO2 + NADPH + H+ (R00706, EC 1.2.1.18). Catalysed by malonate-semialdehyde dehydrogenase (acetylating) / methylmalonate-semialdehyde dehydrogenase: 110113358.

Reaction sequence 98 (genes listed for only part of it):
Step 1: Acetyl-CoA <=> Acetoacetyl-CoA. Reaction R00238 (110096518, 110097354, 110101665), as in step 28 of reaction sequence 2.
Step 2: Acetoacetyl-CoA + Acetyl-CoA <=> (S)-3-Hydroxy-3-methylglutaryl-CoA. Reaction R01978. No gene is listed for this step.
Step 3: (S)-3-Hydroxy-3-methylglutaryl-CoA <=> (R)-Mevalonate. (R)-Mevalonate + CoA + 2 NADP+ <=> (S)-3-Hydroxy-3-methylglutaryl-CoA + 2 NADPH + 2 H+ (R02082, EC 1.1.1.34). Catalysed by hydroxymethylglutaryl-CoA reductase (NADPH): 110098248, 110104601, 110110287, 110115939.
Step 4: (R)-Mevalonate <=> (R)-5-Phosphomevalonate. ATP + (R)-Mevalonate <=> ADP + (R)-5-Phosphomevalonate (R02245, EC 2.7.1.36). Catalysed by mevalonate kinase: 110113415.
Step 5: (R)-5-Phosphomevalonate <=> (R)-5-Diphosphomevalonate. ATP + (R)-5-Phosphomevalonate <=> ADP + (R)-5-Diphosphomevalonate (R03245, EC 2.7.4.2). Catalysed by phosphomevalonate kinase: 110110430.
Step 6: (R)-5-Diphosphomevalonate <=> Isopentenyl diphosphate. ATP + (R)-5-Diphosphomevalonate <=> ADP + Orthophosphate + Isopentenyl diphosphate + CO2 (R01121, EC 4.1.1.33). Catalysed by diphosphomevalonate decarboxylase: 110101054.
Step 7: Isopentenyl diphosphate <=> Dimethylallyl diphosphate. Reaction R01123 (110103277, 110108573), as in step 8 of reaction sequence 24.

Reaction sequence 99 (genes listed for only part of it):
Step 1: Xanthine <=> Urate. Reaction R02103 (110115026), as in step 7 of reaction sequence 94. Alternatively: Reaction R02107 (110115026), as in step 7 of reaction sequence 94.
Step 2: Urate <=> 5-Hydroxyisourate. Urate + Oxygen + H2O <=> 5-Hydroxyisourate + Hydrogen peroxide (R02106, EC 1.7.3.3). Catalysed by urate oxidase: 110092579, 110114143.
Step 3: 5-Hydroxyisourate <=> 5-Hydroxy-2-oxo-4-ureido-2,5-dihydro-1H-imidazole-5-carboxylate. 5-Hydroxyisourate + H2O <=> 5-Hydroxy-2-oxo-4-ureido-2,5-dihydro-1H-imidazole-5-carboxylate (R06601, EC 3.5.2.17). Catalysed by 5-hydroxyisourate hydrolase / 2-oxo-4-hydroxy-4-carboxy-5-ureidoimidazoline decarboxylase: 110107691.
Step 4: 5-Hydroxy-2-oxo-4-ureido-2,5-dihydro-1H-imidazole-5-carboxylate <=> (S)-Allantoin. 5-Hydroxy-2-oxo-4-ureido-2,5-dihydro-1H-imidazole-5-carboxylate <=> (S)-Allantoin + CO2 (R06604, EC 4.1.1.97). Catalysed by 5-hydroxyisourate hydrolase / 2-oxo-4-hydroxy-4-carboxy-5-ureidoimidazoline decarboxylase: 110107691.
Step 5: (S)-Allantoin <=> Allantoate. (S)-Allantoin + H2O <=> Allantoate (R02425, EC 3.5.2.5). Catalysed by allantoinase: 110099816.
Step 6: Allantoate <=> Urea. Reaction R02422. No gene is listed for this step.

Reaction sequence 100 (genes listed for only part of it):
Step 1: Ammonia <=> L-Glutamine. ATP + L-Glutamate + Ammonia <=> ADP + Orthophosphate + L-Glutamine (R00253, EC 6.3.1.2). Catalysed by glutamine synthetase: 110092480, 110094759, 110103120.
Step 2: L-Glutamine <=> Carbamoyl phosphate. 2 ATP + L-Glutamine + HCO3- + H2O <=> 2 ADP + Orthophosphate + L-Glutamate + Carbamoyl phosphate (R00575, EC 6.3.5.5). Catalysed by carbamoyl-phosphate synthase large subunit: 110098567; carbamoyl-phosphate synthase small subunit: 110097329.
Step 3: Carbamoyl phosphate <=> L-Citrulline. Reaction R01398 (110095612), as in step 1 of reaction sequence 76.
Step 4: L-Citrulline <=> N-(L-Arginino)succinate. Reaction R01954 (110109776), as in step 2 of reaction sequence 76.
Step 5: N-(L-Arginino)succinate <=> L-Arginine. Reaction R01086 (110110454), as in step 3 of reaction sequence 76.
Step 6: L-Arginine <=> CO2 + Ammonia. Reaction R13308. No gene is listed for this step.

Reaction sequence 101 (genes listed for only part of it):
Step 1: D-Glucose 1-phosphate <=> UDP-glucose. Reaction R00289 (110093903, 110114106, 110112952), as in step 1 of reaction sequence 46.
Step 2: UDP-glucose <=> UDP-glucuronate. Reaction R00286 (110097781, 110114093), as in step 1 of reaction sequence 77.
Step 3: UDP-glucuronate <=> beta-D-Glucuronoside. Reaction R01383. No gene is listed for this step.
Step 4: beta-D-Glucuronoside <=> D-Glucuronate. Reaction R01478. No gene is listed for this step.
Step 5: D-Glucuronate <=> L-Gulonate. L-Gulonate + NADP+ <=> D-Glucuronate + NADPH + H+ (R01481, EC 1.1.1.2). Catalysed by alcohol dehydrogenase (NADP+): 110093981, 110114164, 110114165, 110114175, 110115211, 114579930.
Step 6: L-Gulonate <=> L-Gulono-1,4-lactone. Reaction R02933. No gene is listed for this step.
Step 7: L-Gulono-1,4-lactone => Ascorbate. L-Gulono-1,4-lactone + Oxygen <=> L-xylo-Hexulonolactone + Hydrogen peroxide (R03184, EC 1.1.3.8). Catalysed by L-gulonolactone oxidase: 110098544, 110113778. Then: Ascorbate <=> L-xylo-Hexulonolactone (R00647). Non-enzymatic. Alternatively: L-Gulono-1,4-lactone + Oxygen <=> Ascorbate + Hydrogen peroxide (R10053, EC 1.1.3.8). Catalysed by L-gulonolactone oxidase: 110098544, 110113778.

Reaction sequence 102 (genes listed for only part of it):
Step 1: L-Valine <=> 3-Methyl-2-oxobutanoic acid. Reaction R01214 (110110320, 110114244, 110114260), as in step 5 of reaction sequence 12.
Step 2: 3-Methyl-2-oxobutanoic acid <=> 2-Dehydropantoate. 5,10-Methylenetetrahydrofolate + 3-Methyl-2-oxobutanoic acid + H2O <=> Tetrahydrofolate + 2-Dehydropantoate (R01226, EC 2.1.2.11). Catalysed by 3-methyl-2-oxobutanoate hydroxymethyltransferase: 110093191.
Step 3: 2-Dehydropantoate <=> (R)-Pantoate. Reaction R02472. No gene is listed for this step.
Step 4: New starting compound: L-Aspartate <=> beta-Alanine. L-Aspartate <=> beta-Alanine + CO2 (R00489, EC 4.1.1.15). Catalysed by glutamate decarboxylase: 110096079, 110109915, 110111573.
Step 5: (R)-Pantoate + beta-Alanine <=> Pantothenate. ATP + (R)-Pantoate + beta-Alanine <=> AMP + Diphosphate + Pantothenate (R02473, EC 6.3.2.1). Catalysed by pantoate--beta-alanine ligase: 110100502.

Reaction sequence 103 (genes listed for only part of it):
Step 1: (6Z,9Z,12Z,15Z,18Z,21Z)-Tetracosahexaenoyl-CoA => (2E,6Z,9Z,12Z,15Z,18Z,21Z)-Tetracosaheptaenoyl-CoA. (6Z,9Z,12Z,15Z,18Z,21Z)-Tetracosahexaenoyl-CoA + Oxygen <=> (2E,6Z,9Z,12Z,15Z,18Z,21Z)-Tetracosaheptaenoyl-CoA + Hydrogen peroxide (R07934, EC 1.3.3.6). Catalysed by acyl-CoA oxidase: 110093875, 110094404, 110096114, 110096204, 110103008, 110113353.
Step 2: (2E,6Z,9Z,12Z,15Z,18Z,21Z)-Tetracosaheptaenoyl-CoA => (3R,6Z,9Z,12Z,15Z,18Z,21Z)-3-Hydroxytetracosahexaenoyl-CoA. Reaction R07935. No gene is listed for this step.
Step 3: (3R,6Z,9Z,12Z,15Z,18Z,21Z)-3-Hydroxytetracosahexaenoyl-CoA => (6Z,9Z,12Z,15Z,18Z,21Z)-3-Oxotetracosahexaenoyl-CoA. Reaction R07936. No gene is listed for this step.
Step 4: (6Z,9Z,12Z,15Z,18Z,21Z)-3-Oxotetracosahexaenoyl-CoA => (4Z,7Z,10Z,13Z,16Z,19Z)-Docosahexaenoyl-CoA. (4Z,7Z,10Z,13Z,16Z,19Z)-Docosahexaenoyl-CoA + Acetyl-CoA <=> CoA + (6Z,9Z,12Z,15Z,18Z,21Z)-3-Oxotetracosahexaenoyl-CoA (R07937, EC 2.3.1.16). Catalysed by acetyl-CoA acyltransferase 1: 110097354, 110101665.
Step 5: New starting compound: (6Z,9Z,12Z,15Z,18Z)-Tetracosapentaenoyl-CoA => (2E,6Z,9Z,12Z,15Z,18Z)-Tetracosahexaenoyl-CoA. (6Z,9Z,12Z,15Z,18Z)-Tetracosapentaenoyl-CoA + Oxygen <=> (2E,6Z,9Z,12Z,15Z,18Z)-Tetracosahexaenoyl-CoA + Hydrogen peroxide (R07950, EC 1.3.3.6). Catalysed by acyl-CoA oxidase: 110093875, 110094404, 110096114, 110096204, 110103008, 110113353.
Step 6: (2E,6Z,9Z,12Z,15Z,18Z)-Tetracosahexaenoyl-CoA => (3R,6Z,9Z,12Z,15Z,18Z)-3-Hydroxytetracosapentaenoyl-CoA. Reaction R07951. No gene is listed for this step.
Step 7: (3R,6Z,9Z,12Z,15Z,18Z)-3-Hydroxytetracosapentaenoyl-CoA => (6Z,9Z,12Z,15Z,18Z)-3-Oxotetracosapentaenoyl-CoA. Reaction R07952. No gene is listed for this step.
Step 8: (6Z,9Z,12Z,15Z,18Z)-3-Oxotetracosapentaenoyl-CoA => (4Z,7Z,10Z,13Z,16Z)-Docosapentaenoyl-CoA. (4Z,7Z,10Z,13Z,16Z)-Docosapentaenoyl-CoA + Acetyl-CoA <=> CoA + (6Z,9Z,12Z,15Z,18Z)-3-Oxotetracosapentaenoyl-CoA (R07953, EC 2.3.1.16). Catalysed by acetyl-CoA acyltransferase 1: 110097354, 110101665.

Reaction sequence 104 (genes listed for only part of it):
Step 1: L-Methionine <=> S-Adenosyl-L-methionine. Reaction R00177 (110095950, 110099186, 110115448), as in step 1 of reaction sequence 18.
Step 2: S-Adenosyl-L-methionine <=> Nicotianamine. 3 S-Adenosyl-L-methionine <=> 3 5'-Methylthioadenosine + Nicotianamine (R00075, EC 2.5.1.43). Catalysed by nicotianamine synthase: 110105313.
Step 3: Nicotianamine <=> 3''-Deamino-3''-oxonicotianamine. Reaction R07277. No gene is listed for this step.
Step 4: 3''-Deamino-3''-oxonicotianamine <=> 2'-Deoxymugineic acid. 2'-Deoxymugineic acid + NAD+ <=> 3''-Deamino-3''-oxonicotianamine + NADH + H+ (R07141, EC 1.1.1.285). Catalysed by 3''-deamino-3''-oxonicotianamine reductase: 110109546, 110109549. Alternatively: 2'-Deoxymugineic acid + NADP+ <=> 3''-Deamino-3''-oxonicotianamine + NADPH + H+ (R07142, EC 1.1.1.285). Catalysed by 3''-deamino-3''-oxonicotianamine reductase: 110109546, 110109549.
Step 5: 2'-Deoxymugineic acid <=> Mugineic acid. Reaction R07185. No gene is listed for this step.
Step 6: Mugineic acid <=> 3-Epihydroxymugineic acid. Reaction R07186. No gene is listed for this step.
Step 7: From the product of step 4: 2'-Deoxymugineic acid <=> 3-Epihydroxy-2'-deoxymugineic acid. Reaction R07187. No gene is listed for this step.
Step 8: 3-Epihydroxy-2'-deoxymugineic acid <=> 3-Epihydroxymugineic acid. Reaction R12826. No gene is listed for this step.

Reaction sequence 105 (genes listed for only part of it):
Step 1: 3-Methyl-2-oxobutanoic acid <=> 2-Dehydropantoate. Reaction R01226 (110093191), as in step 2 of reaction sequence 102.
Step 2: 2-Dehydropantoate <=> (R)-Pantoate. Reaction R02472. No gene is listed for this step.
Step 3: New starting compound: Spermine <=> 3-Aminopropanal. Spermine + Oxygen + H2O <=> Spermidine + 3-Aminopropanal + Hydrogen peroxide (R09076, EC 1.5.3.16, 1.5.3.17). Catalysed by spermine oxidase: 110113841, 110115401; polyamine oxidase: 110098417; polyamine oxidase: 110099374, 110101011, 110103987.
Step 4: 3-Aminopropanal <=> beta-Alanine. 3-Aminopropanal + NAD+ + H2O <=> beta-Alanine + NADH + H+ (R00904, EC 1.2.1.3). Catalysed by aldehyde dehydrogenase (NAD+): 110093212, 110095358, 110104263, 110108951, 110108968, 110114830; aldehyde dehydrogenase family 7 member A1: 110096635.
Step 5: (R)-Pantoate + beta-Alanine <=> Pantothenate. Reaction R02473 (110100502), as in step 5 of reaction sequence 102.

Reaction sequence 106:
Step 1: Chorismate <=> Prephenate. Reaction R01715 (110093101, 110102309, 110109207), as in step 1 of reaction sequence 58.
Step 2: Prephenate <=> Phenylpyruvate. Prephenate <=> Phenylpyruvate + H2O + CO2 (R01373, EC 4.2.1.51, 4.2.1.91). Catalysed by arogenate/prephenate dehydratase: 110092730, 110093331, 110098535, 110110711.
Step 3: Phenylpyruvate <=> L-Phenylalanine. L-Phenylalanine + 2-Oxoglutarate <=> Phenylpyruvate + L-Glutamate (R00694, EC 2.6.1.1, 2.6.1.5, 2.6.1.9). Catalysed by aspartate aminotransferase, chloroplastic: 110105555; tyrosine aminotransferase: 110097323, 110105401, 110109169; histidinol-phosphate aminotransferase: 110114440; aspartate aminotransferase, cytoplasmic: 110109088; aspartate aminotransferase, mitochondrial: 110096935; bifunctional aspartate aminotransferase and glutamate/aspartate-prephenate aminotransferase: 110116229.

Reaction sequence 107 (genes listed for only part of it):
Step 1: L-Methionine <=> S-Adenosyl-L-methionine. Reaction R00177 (110095950, 110099186, 110115448), as in step 1 of reaction sequence 18.
Step 2: S-Adenosyl-L-methionine <=> S-Adenosyl-L-homocysteine. S-Adenosyl-L-methionine + DNA cytosine <=> S-Adenosyl-L-homocysteine + 5-Methylcytosine in DNA (R04858, EC 2.1.1.37). Catalysed by DNA (cytosine-5)-methyltransferase 1: 110093912, 110101174, 110109593, 110116471; DNA (cytosine-5)-methyltransferase 3: 110099856.
Step 3: S-Adenosyl-L-homocysteine <=> L-Homocysteine. S-Adenosyl-L-homocysteine + H2O <=> Adenosine + L-Homocysteine (R00192, EC 3.13.2.1). Catalysed by adenosylhomocysteinase: 110094302, 110100196, 110100614, 110105650.
Step 4: L-Serine + L-Homocysteine <=> L-Cystathionine. Reaction R01290. No gene is listed for this step.

Reaction sequence 108 (genes listed for only part of it):
Step 1: 1-Phosphatidyl-D-myo-inositol <=> 1-Phosphatidyl-1D-myo-inositol 4-phosphate. ATP + 1-Phosphatidyl-D-myo-inositol <=> ADP + 1-Phosphatidyl-1D-myo-inositol 4-phosphate (R03361, EC 2.7.1.67). Catalysed by phosphatidylinositol 4-kinase A: 110114710; phosphatidylinositol 4-kinase B: 110098299.
Step 2: 1-Phosphatidyl-1D-myo-inositol 4-phosphate <=> 1-Phosphatidyl-D-myo-inositol 4,5-bisphosphate. ATP + 1-Phosphatidyl-1D-myo-inositol 4-phosphate <=> ADP + 1-Phosphatidyl-D-myo-inositol 4,5-bisphosphate (R03469, EC 2.7.1.68). Catalysed by 1-phosphatidylinositol-4-phosphate 5-kinase: 110099907, 110101552, 110101634, 110105815, 110106729, 110109714, 110110195.
Step 3: 1-Phosphatidyl-D-myo-inositol 4,5-bisphosphate <=> D-myo-Inositol 1,4,5-trisphosphate. 1-Phosphatidyl-D-myo-inositol 4,5-bisphosphate + H2O <=> D-myo-Inositol 1,4,5-trisphosphate + 1,2-Diacyl-sn-glycerol (R03435, EC 3.1.4.11). Catalysed by phosphatidylinositol phospholipase C, delta: 110092040, 110105554.
Step 4: D-myo-Inositol 1,4,5-trisphosphate <=> 1D-myo-Inositol 1,3,4,5-tetrakisphosphate. Reaction R03433. No gene is listed for this step.

Reaction sequence 109 (genes listed for only part of it):
Step 1: D-Ribulose 5-phosphate <=> D-Arabinose 5-phosphate. D-Arabinose 5-phosphate <=> D-Ribulose 5-phosphate (R01530, EC 5.3.1.13). Catalysed by arabinose-5-phosphate isomerase: 110092714, 110113323.
Step 2: D-Arabinose 5-phosphate <=> 3-Deoxy-D-manno-octulosonate 8-phosphate. 3-Deoxy-D-manno-octulosonate 8-phosphate + Orthophosphate <=> Phosphoenolpyruvate + D-Arabinose 5-phosphate + H2O (R03254, EC 2.5.1.55). Catalysed by 2-dehydro-3-deoxyphosphooctonate aldolase (KDO 8-P synthase): 110110868.
Step 3: 3-Deoxy-D-manno-octulosonate 8-phosphate <=> 3-Deoxy-D-manno-octulosonate. Reaction R03350. No gene is listed for this step.
Step 4: 3-Deoxy-D-manno-octulosonate <=> CMP-3-deoxy-D-manno-octulosonate. CTP + 3-Deoxy-D-manno-octulosonate <=> Diphosphate + CMP-3-deoxy-D-manno-octulosonate (R03351, EC 2.7.7.38). Catalysed by 3-deoxy-manno-octulosonate cytidylyltransferase (CMP-KDO synthetase): 110115710.

Reaction sequence 110 (genes listed for only part of it):
Step 1: Pyruvate <=> (R)-2-Methylmalate. Reaction R07399. No gene is listed for this step.
Step 2: (R)-2-Methylmalate <=> 2-Methylmaleate. (R)-2-Methylmalate <=> 2-Methylmaleate + H2O (R03896, EC 4.2.1.35). Catalysed by 3-isopropylmalate/(R)-2-methylmalate dehydratase large subunit: 110114330; 3-isopropylmalate/(R)-2-methylmalate dehydratase small subunit: 110100565.
Step 3: 2-Methylmaleate <=> D-erythro-3-Methylmalate. 2-Methylmaleate + H2O <=> D-erythro-3-Methylmalate (R03898, EC 4.2.1.35). Catalysed by 3-isopropylmalate/(R)-2-methylmalate dehydratase large subunit: 110114330; 3-isopropylmalate/(R)-2-methylmalate dehydratase small subunit: 110100565.
Step 4: D-erythro-3-Methylmalate <=> 2-Oxobutanoate. 2-Oxobutanoate + CO2 + NADH + H+ <=> D-erythro-3-Methylmalate + NAD+ (R00994, EC 1.1.1.85). Catalysed by 3-isopropylmalate dehydrogenase: 110095721, 110111067.

Reaction sequence 111 (genes listed for only part of it):
Step 1: D-Galactose <=> alpha-D-Galactose (R10619, EC 5.1.3.3). Catalysed by aldose 1-epimerase: 110103802, 110109777, 110109784, 110114297.
Step 2: alpha-D-Galactose <=> alpha-D-Galactose 1-phosphate. Reaction R01092. No gene is listed for this step.
Step 3: alpha-D-Galactose 1-phosphate + UDP-glucose <=> UDP-alpha-D-galactose + D-Glucose 1-phosphate. UDP-glucose + alpha-D-Galactose 1-phosphate <=> D-Glucose 1-phosphate + UDP-alpha-D-galactose (R00955, EC 2.7.7.12). Catalysed by UDPglucose--hexose-1-phosphate uridylyltransferase: 110101130.
Step 4: UDP-alpha-D-galactose <=> UDP-glucose. UDP-glucose <=> UDP-alpha-D-galactose (R00291, EC 5.1.3.2). Catalysed by UDP-glucose 4-epimerase: 110094188, 110097452, 110103346, 110110641.

Reaction sequence 112 (genes listed for only part of it):
Step 1: Keratan sulfate <=> (Gal)2 (GlcNAc)2 (S)3. Reaction R07805. No gene is listed for this step.
Step 2: (Gal)2 (GlcNAc)2 (S)3 <=> (Gal)2 (GlcNAc)2 (S)2. Reaction R07806. No gene is listed for this step.
Step 3: (Gal)2 (GlcNAc)2 (S)2 <=> (Gal)1 (GlcNAc)2 (S)2. G01977 + H2O <=> G13073 + D-Galactose (R07807, EC 3.2.1.23). Catalysed by beta-galactosidase: 110115366.
Step 4: (Gal)1 (GlcNAc)2 (S)2 <=> (Gal)1 (GlcNAc)2 (S)1. Reaction R07808. No gene is listed for this step.
Step 5: (Gal)1 (GlcNAc)2 (S)1 <=> (Gal)1 (GlcNAc)1 (S)1. G13074 + H2O <=> G01391 + N-Acetyl-D-glucosamine (R07809, EC 3.2.1.52). Catalysed by hexosaminidase: 110093451, 110095258, 110105219, 110105956.
Alternative to steps 4-5: (Gal)1 (GlcNAc)2 (S)2 <=> (Gal)1 (GlcNAc)1 (S)1. G13073 + H2O <=> G01391 + N-Acetyl-D-glucosamine 6-sulfate (R07810, EC 3.2.1.52). Catalysed by hexosaminidase: 110093451, 110095258, 110105219, 110105956.

Reaction sequence 113 (genes listed for only part of it):
Step 1: Betaine <=> N,N-Dimethylglycine. Reaction R13016. No gene is listed for this step.
Step 2: N,N-Dimethylglycine <=> Sarcosine. Reaction R01564 or R01565 or R13028. No gene is listed for this step.
Step 3: Sarcosine <=> Glycine. Sarcosine + H2O + Oxygen <=> Glycine + Formaldehyde + Hydrogen peroxide (R00610, EC 1.5.3.1). Catalysed by sarcosine oxidase / L-pipecolate oxidase: 110093473, 110110148.
Step 4: Glycine <=> L-Serine. Reaction R00945 (110100608, 110105641, 110114476, 110114684, 110116639), as in step 6 of reaction sequence 15.
Step 5: L-Serine <=> Pyruvate. L-Serine <=> Pyruvate + Ammonia (R00220, EC 4.3.1.19). Catalysed by threonine dehydratase: 110104179.

Reaction sequence 114 (genes listed for only part of it):
Step 1: L-Tryptophan <=> Tryptamine. L-Tryptophan <=> Tryptamine + CO2 (R00685, EC 4.1.1.105, 4.1.1.28). Catalysed by aromatic-L-amino-acid/L-tryptophan decarboxylase: 110099016, 110112714, 110115752.
Step 2: Tryptamine <=> Serotonin. Reaction R12659. No gene is listed for this step.
Step 3: Serotonin <=> N-Acetylserotonin. Acetyl-CoA + Serotonin <=> CoA + N-Acetylserotonin (R02911, EC 2.3.1.87). Catalysed by aralkylamine N-acetyltransferase: 110092647, 110110969.
Step 4: N-Acetylserotonin <=> Melatonin. S-Adenosyl-L-methionine + N-Acetylserotonin <=> S-Adenosyl-L-homocysteine + Melatonin (R03130, EC 2.1.1.4). Catalysed by caffeic acid 3-O-methyltransferase / acetylserotonin O-methyltransferase / flavone 3'-O-methyltransferase: 110098174, 110100929, 110101663, 110101682, 110108293, 110108304.

Reaction sequence 115 (genes listed for only part of it):
Step 1: C22970 <=> C22971. C22970 + H2O <=> C22971 + Hexadecanoic acid (R13398, EC 3.-.-.-). Catalysed by GPI inositol-deacylase: 110110005.
Step 2: C22971 <=> C22963. C22971 + H2O <=> C22963 + Ethanolamine phosphate (R13399, EC 3.1.-.-). Catalysed by ethanolamine phosphate phosphodiesterase: 110103909, 110113628.
Step 3: C22963 <=> C22964. C22963 + H2O <=> C22964 + Unsaturated fatty acid (R13394, EC 3.1.1.-). Catalysed by post-GPI attachment to proteins factor 3: 110104235, 110113871.
Step 4: C22964 <=> C22965. Reaction R13396. No gene is listed for this step.

Reaction sequence 116 (genes listed for only part of it):
Step 1: Choline <=> Choline phosphate. ATP + Choline <=> ADP + Choline phosphate (R01021, EC 2.7.1.32). Catalysed by choline/ethanolamine kinase: 110107980, 110114805, 110116409.
Step 2: Choline phosphate <=> CDP-choline. CTP + Choline phosphate <=> Diphosphate + CDP-choline (R01890, EC 2.7.7.15). Catalysed by choline-phosphate cytidylyltransferase: 110100875, 110108260, 110116184, 110116260.
Step 3: CDP-choline <=> Phosphatidylcholine. Reaction R01321. No gene is listed for this step.

Reaction sequence 117 (genes listed for only part of it):
Step 1: Phosphatidate <=> CDP-diacylglycerol. CTP + Phosphatidate <=> Diphosphate + CDP-diacylglycerol (R01799, EC 2.7.7.41). Catalysed by phosphatidate cytidylyltransferase: 110101752, 110107356.
Step 2: CDP-diacylglycerol <=> Phosphatidylserine. Reaction R01800. No gene is listed for this step.
Step 3: Phosphatidylserine <=> Phosphatidylethanolamine. Phosphatidylserine <=> Phosphatidylethanolamine + CO2 (R02055, EC 4.1.1.65). Catalysed by phosphatidylserine decarboxylase: 110102039, 110110073.

Reaction sequence 118:
Step 1: Starch <=> D-Glucose 1-phosphate. Starch + Orthophosphate <=> Amylose + D-Glucose 1-phosphate (R02111, EC 2.4.1.1). Catalysed by glycogen phosphorylase: 110092826, 110111898; 4-alpha-glucanotransferase: 110102910, 110104720.
Step 2: D-Glucose 1-phosphate <=> D-Glucose 6-phosphate (R08639, EC 5.4.2.2). Catalysed by phosphoglucomutase: 110110112, 110115522.

Reaction sequence 119:
Step 1: p-Coumaroyl-CoA <=> Isoliquiritigenin. p-Coumaroyl-CoA + 3 Malonyl-CoA + NADPH + H+ <=> Isoliquiritigenin + 4 CoA + 3 CO2 + NADP+ + H2O (R06568, EC 2.3.1.170). Catalysed by chalcone synthase: 110093469, 110105072, 110105073, 110105791, 110107833, 110113809, 110115249, 110115253.
Step 2: Isoliquiritigenin <=> Liquiritigenin (R06556, EC 5.5.1.6). Catalysed by chalcone isomerase: 110099164, 110101536, 110108986.

Further reactions:
trans-Hex-2-enoyl-CoA <=> Hexanoyl-CoA. trans-Hex-2-enoyl-CoA + NADPH + H+ <=> Hexanoyl-CoA + NADP+ (R06985, EC 1.3.1.38). Catalysed by mitochondrial enoyl-[acyl-carrier protein] reductase / trans-2-enoyl-CoA reductase: 110092815.
trans-Oct-2-enoyl-CoA <=> Octanoyl-CoA. Octanoyl-CoA + NADP+ <=> trans-Oct-2-enoyl-CoA + NADPH + H+ (R03776, EC 1.3.1.38). Catalysed by mitochondrial enoyl-[acyl-carrier protein] reductase / trans-2-enoyl-CoA reductase: 110092815.
trans-Dec-2-enoyl-CoA <=> Decanoyl-CoA. Decanoyl-CoA + NADP+ <=> trans-Dec-2-enoyl-CoA + NADPH + H+ (R04753, EC 1.3.1.38). Catalysed by mitochondrial enoyl-[acyl-carrier protein] reductase / trans-2-enoyl-CoA reductase: 110092815.
2-trans-Dodecenoyl-CoA <=> Lauroyl-CoA. Lauroyl-CoA + NADP+ <=> 2-trans-Dodecenoyl-CoA + NADPH + H+ (R03856, EC 1.3.1.38). Catalysed by mitochondrial enoyl-[acyl-carrier protein] reductase / trans-2-enoyl-CoA reductase: 110092815.
trans-Tetradec-2-enoyl-CoA <=> Tetradecanoyl-CoA. Tetradecanoyl-CoA + NADP+ <=> trans-Tetradec-2-enoyl-CoA + NADPH + H+ (R03989, EC 1.3.1.38). Catalysed by mitochondrial enoyl-[acyl-carrier protein] reductase / trans-2-enoyl-CoA reductase: 110092815.
trans-Hexadec-2-enoyl-CoA <=> Palmitoyl-CoA. Palmitoyl-CoA + NADP+ <=> trans-Hexadec-2-enoyl-CoA + NADPH + H+ (R01278, EC 1.3.1.38). Catalysed by mitochondrial enoyl-[acyl-carrier protein] reductase / trans-2-enoyl-CoA reductase: 110092815.
Zymosterol <=> Fecosterol. S-Adenosyl-L-methionine + Zymosterol <=> S-Adenosyl-L-homocysteine + Fecosterol (R04427, EC 2.1.1.41). Catalysed by sterol 24-C-methyltransferase: 110109799, 110110369, 110116065.
Succinate semialdehyde <=> 4-Hydroxybutanoic acid. 4-Hydroxybutanoic acid + NADP+ <=> Succinate semialdehyde + H+ + NADPH (R09281, EC 1.1.1.-). Catalysed by glyoxylate/succinic semialdehyde reductase: 110097871.
Vindoline + Catharanthine <=> 3',4'-Anhydrovinblastine (R05858). Catalysed by peroxidase PRX1: 110107460.
Citrate <=> Acetyl-CoA. ATP + Citrate + CoA <=> ADP + Orthophosphate + Acetyl-CoA + Oxaloacetate (R00352, EC 2.3.3.8). Catalysed by ATP citrate (pro-S)-lyase: 110093524, 110101282.
2-Oxoglutarate <=> L-Glutamate. L-Glutamate + NADP+ + H2O <=> 2-Oxoglutarate + Ammonia + NADPH + H+ (R00248, EC 1.4.1.3, 1.4.1.4). Catalysed by glutamate dehydrogenase (NAD(P)+): 110096490, 110098719, 110101127, 110102549; glutamate dehydrogenase (NADP+): 110105901.
Isopentenyl phosphate <=> Isopentenyl diphosphate. ATP + Isopentenyl phosphate <=> ADP + Isopentenyl diphosphate (R10093, EC 2.7.4.26). Catalysed by isopentenyl phosphate kinase: 110099259, 110099419.
Dodecanoyl-[acyl-carrier protein] <=> Dodecanoic acid. Dodecanoyl-[acyl-carrier protein] + H2O <=> Acyl-carrier protein + Dodecanoic acid (R04014, EC 3.1.2.14, 3.1.2.21). Catalysed by fatty acyl-ACP thioesterase B: 110093301, 110102359, 110106288, 110106936, 110108241, 110111960.
(+)-Pinoresinol <=> Lariciresinol. Lariciresinol + NADP+ <=> (+)-Pinoresinol + NADPH + H+ (R10225, EC 1.23.1.1). Catalysed by pinoresinol/lariciresinol reductase: 110113106, 110116470.
Lariciresinol <=> Secoisolariciresinol. Secoisolariciresinol + NADP+ <=> Lariciresinol + NADPH + H+ (R10226, EC 1.23.1.2). Catalysed by pinoresinol/lariciresinol reductase: 110113106, 110116470.
Xylitol <=> D-Xylulose. Xylitol + NAD+ <=> D-Xylulose + NADH + H+ (R01896, EC 1.1.1.14). Catalysed by L-iditol 2-dehydrogenase: 110101547, 110105125.
D-Xylulose <=> D-Xylulose 5-phosphate. ATP + D-Xylulose <=> ADP + D-Xylulose 5-phosphate (R01639, EC 2.7.1.17). Catalysed by xylulokinase: 110098013.
(GlcNAc)3 (Man)5 (Asn)1 <=> (GlcNAc)3 (Man)3 (Asn)1. G00013 + 2 H2O <=> G00014 + 2 alpha-D-Mannose (R05984, EC 3.2.1.114). Catalysed by alpha-mannosidase II: 110092430.
(GlcNAc)3 (Man)3 (Asn)1 <=> (GlcNAc)4 (Man)3 (Asn)1. UDP-N-acetyl-D-glucosamine + G00014 <=> UDP + G00015 (R05985, EC 2.4.1.143). Catalysed by alpha-1,6-mannosyl-glycoprotein beta-1,2-N-acetylglucosaminyltransferase: 110094386, 110108165.
(GlcNAc)4 (Man)3 (Asn)1 <=> (GlcNAc)5 (Man)3 (Asn)1. UDP-N-acetyl-D-glucosamine + G00015 <=> UDP + G00019 (R05986, EC 2.4.1.144). Catalysed by beta-1,4-mannosyl-glycoprotein beta-1,4-N-acetylglucosaminyltransferase: 110099730, 110102613, 110109988, 110114781.
Heparan sulfate <=> (GlcA)2 (GlcN)1 (GlcNAc)1 (LIdoA)1 (S)4. Heparan sulfate + H2O <=> Heparan sulfate + G13034 (R07811, EC 3.2.1.166). Catalysed by heparanase: 110095528, 110097241, 110098134, 110099407, 110109652, 110114766, 110116311.
(GlcA)2 (GlcN)1 (GlcNAc)1 (S)2 <=> (GlcA)2 (GlcNAc)2 (S)2. Acetyl-CoA + G13037 <=> CoA + G13038 (R07815, EC 2.3.1.78). Catalysed by heparan-alpha-glucosaminide N-acetyltransferase: 110095199, 110096413, 110109491, 110110257, 110110775.
(GlcA)2 (GlcNAc)2 (S)2 <=> (GlcA)2 (GlcNAc)1 (S)2. G13038 + H2O <=> G13039 + N-Acetyl-D-glucosamine (R07816, EC 3.2.1.50). Catalysed by alpha-N-acetylglucosaminidase: 110114091.
5-Carboxy-2-pentenoyl-CoA <=> (3S)-3-Hydroxyadipyl-CoA. 5-Carboxy-2-pentenoyl-CoA + H2O <=> (3S)-3-Hydroxyadipyl-CoA (R06942, EC 4.2.1.17). Catalysed by enoyl-CoA hydratase: 110114887.
(3S)-3-Hydroxyadipyl-CoA <=> 3-Oxoadipyl-CoA. (3S)-3-Hydroxyadipyl-CoA + NAD+ <=> 3-Oxoadipyl-CoA + NADH + H+ (R06941, EC 1.1.1.157). Catalysed by 3-hydroxybutyryl-CoA dehydrogenase: 110110976.
3,4-Dihydroxy-L-phenylalanine <=> 4,5-seco-Dopa. 3,4-Dihydroxy-L-phenylalanine + Oxygen <=> 4,5-seco-Dopa (R08836, EC 1.13.11.-). Catalysed by 4,5-DOPA dioxygenase extradiol: 110107164, 110107174, 110111635.

The pathway described above: Metabolic pathways - Dendrobium catenatum
KEGG pathway dct01100
